modelSCE_Humantransferin (edkerk/pcSecYeastSpecies): Reactions with no subsystem (part 36 of 128)
Organism: Saccharomyces cerevisiae S288C
21260 reactions and 874 genes.

- 8 H2O + 8 ATP + YJL196C -> 8 H+ + 8 phosphate + 8 ADP + YJL196C_misf in the endoplasmic reticulum. YJL196C ERAD misfold sec Kar2p complex, no gene assigned.
- YJL196C_misf -> YJL196C_misf_G1 in the endoplasmic reticulum. YJL196C_ERAD2B, no gene assigned.
- YJL196C_misf_G1 -> YJL196C_misf_G2 in the endoplasmic reticulum. YJL196C_ER no real function3, no gene assigned.
- YJL196C_misf_G2 -> YJL196C_misf_G3 in the endoplasmic reticulum. YJL196C_ER no real function4, no gene assigned.
- YJL196C_misf_G3 -> YJL196C_misf_G4 in the endoplasmic reticulum. YJL196C_GPImisfoldII, no gene assigned.
- YJL196C_misf_G4 -> YJL196C_misf_G5 in the endoplasmic reticulum. YJL196C sec Cue1p Ubc6p Ubc7p Hrd1p Hrd3p Der1p complex, no gene assigned.
- YJL196C_misf_G4 -> YJL196C_misf_G5 in the endoplasmic reticulum. YJL196C_ERADM2_sec_Cue1p_Ubc6p_Ubc7p_Doa10p_complex, no gene assigned.
- YJL196C_misf -> YJL196C_misf2 in the endoplasmic reticulum. YJL196C_cycle_accumulation, no gene assigned.
- 80 H2O + 80 ATP + YJL196C_misf2 -> 80 H+ + 80 phosphate + 80 ADP + YJL196C_misfolding_acc in the endoplasmic reticulum. YJL196C cycle accumulation sec acc kar2p complex, no gene assigned.
- YJL196C_misf_G6 -> YJL196C_misfolding in the cytoplasm. YJL196C ERAD sec Dsk2p Rad23p Uba1p complex, no gene assigned.
- YJL196C_misfolding -> YJL196C_subunit in the cytoplasm. YJL196C_degradation_misfolding_c, no gene assigned.
- 403 H2O + 403 ATP + YJL196C_subunit -> 403 H+ + 403 phosphate + 9 L-glutamate + 12 L-methionine + 22 L-alanine + 10 L-glutamine + 403 ADP + 7 L-aspartate + 13 L-glycine + 13 L-arginine + 12 L-asparagine + 16 L-serine + 7 L-cysteine + 7 L-histidine + 16 L-isoleucine + 11 L-proline + 18 L-threonine + 10 L-tryptophan + 22 L-tyrosine + 36 L-leucine + 18 L-lysine + 22 L-phenylalanine + 30 L-valine in the cytoplasm. r_YJL196C_subunit_degradation, no gene assigned.
- H2O + GTP + YJL196C -> H+ + phosphate + GDP + YJL196C_COP_coated in the endoplasmic reticulum. YJL196C_COPII_TransM_ERGL1B_sec_Sec12p_Sar1p_Sec23p_Sec24p_Bet1p_Bos1p_complex Pre budding complex forming for soluble proteins, no gene assigned.
- YJL196C -> YJL196C_mature in the Golgi. YJL196C Mature, no gene assigned.
- YJL196C_mature -> YJL196C_folding in the endoplasmic reticulum. YJL196C_mature_GLER3_final demand, no gene assigned.
- 22 H2O + 22 ATP + YJL198W -> 22 H+ + 22 phosphate + 22 ADP + YJL198W_misf in the endoplasmic reticulum. YJL198W ERAD misfold sec Kar2p complex, no gene assigned.
- YJL198W_misf -> YJL198W_misf_G1 in the endoplasmic reticulum. YJL198W_ERAD2B, no gene assigned.
- YJL198W_misf_G1 -> YJL198W_misf_G2 in the endoplasmic reticulum. YJL198W_ER no real function3, no gene assigned.
- YJL198W_misf_G2 -> YJL198W_misf_G3 in the endoplasmic reticulum. YJL198W_ER no real function4, no gene assigned.
- YJL198W_misf_G3 -> YJL198W_misf_G4 in the endoplasmic reticulum. YJL198W_GPImisfoldII, no gene assigned.
- YJL198W_misf_G4 -> YJL198W_misf_G5 in the endoplasmic reticulum. YJL198W_Survaliancecplx formation of misfoled protein_Yos9p_Hrd3p_Hrd1p_Usa1p_Der1p, no gene assigned.
- YJL198W_misf -> YJL198W_misf2 in the endoplasmic reticulum. YJL198W_cycle_accumulation, no gene assigned.
- 220 H2O + 220 ATP + YJL198W_misf2 -> 220 H+ + 220 phosphate + 220 ADP + YJL198W_misfolding_acc in the endoplasmic reticulum. YJL198W cycle accumulation sec acc kar2p complex, no gene assigned.
- YJL198W_misf_G6 -> YJL198W_misfolding in the cytoplasm. YJL198W ERAD sec Dsk2p Rad23p Uba1p complex, no gene assigned.
- YJL198W_misfolding -> YJL198W_subunit in the cytoplasm. YJL198W_degradation_misfolding_c, no gene assigned.
- 1145 H2O + 1145 ATP + YJL198W_subunit -> 1145 H+ + 1145 phosphate + 41 L-glutamate + 23 L-methionine + 75 L-alanine + 26 L-glutamine + 1145 ADP + 47 L-aspartate + 47 L-glycine + 20 L-arginine + 38 L-asparagine + 73 L-serine + 10 L-cysteine + 12 L-histidine + 69 L-isoleucine + 31 L-proline + 52 L-threonine + 12 L-tryptophan + 28 L-tyrosine + 106 L-leucine + 66 L-lysine + 50 L-phenylalanine + 56 L-valine in the cytoplasm. r_YJL198W_subunit_degradation, no gene assigned.
- H2O + GTP + YJL198W -> H+ + phosphate + GDP + YJL198W_COP_coated in the endoplasmic reticulum. YJL198W_COPII_TransM_ERGL1B_sec_Sec12p_Sar1p_Sec23p_Sec24p_Bet1p_Bos1p_complex Pre budding complex forming for soluble proteins, no gene assigned.
- YJL198W -> YJL198W_mature in the Golgi. YJL198W Mature, no gene assigned.
- YJL200C_peptide -> YJL200C_folding in the mitochondrion. YJL200C folding into m, no gene assigned.
- YJL200C_folding -> YJL200C_misfolding in the mitochondrion. YJL200C Misfolding, no gene assigned.
- YJL200C_misfolding -> YJL200C_subunit in the mitochondrion. YJL200C Misfolding, no gene assigned.
- YJL212C_misfolding -> YJL212C_subunit in the cytoplasm. YJL212C_degradation_misfolding_c, no gene assigned.
- 1038 H2O + 1038 ATP + YJL212C_subunit -> 1038 H+ + 1038 phosphate + 25 L-glutamate + 23 L-methionine + 47 L-alanine + 22 L-glutamine + 1038 ADP + 29 L-aspartate + 47 L-glycine + 26 L-arginine + 46 L-asparagine + 52 L-serine + 12 L-cysteine + 12 L-histidine + 59 L-isoleucine + 43 L-proline + 49 L-threonine + 26 L-tryptophan + 45 L-tyrosine + 71 L-leucine + 42 L-lysine + 60 L-phenylalanine + 64 L-valine in the cytoplasm. r_YJL212C_subunit_degradation, no gene assigned.
- 2 GDP-alpha-D-mannose + YJL212C_M8 -> 2 GDP + YJL212C_M8_GNG_G1 in the Golgi. YJL212C M8 GLNG Golgi N linked glycosylation I sec Och1p complex, no gene assigned.
- 18 GDP-alpha-D-mannose + YJL212C_M8_GNG_G1 -> 18 GDP + YJL212C_M8_GNG_G2 in the Golgi. YJL212C M8 GLNG Golgi N linked glycosylation II sec MPOLI complex, no gene assigned.
- 60 GDP-alpha-D-mannose + YJL212C_M8_GNG_G2 -> 60 GDP + YJL212C_M8_GNG_G3 in the Golgi. YJL212C M8 GLNG Golgi N linked glycosylation III sec MPoLII complex, no gene assigned.
- 2 GDP-alpha-D-mannose + YJL212C_M8_GNG_G3 -> 2 GDP + YJL212C_M8_GNG_G4 in the Golgi. YJL212C M8 GLNG Golgi N linked glycosylation II sec Mnn1p Mnn2p Mnn5p complex, no gene assigned.
- YJL212C_M8_GNG_G4 -> YJL212C_M8_GNG_G4_mature in the Golgi. YJL212C_M8_GNG_G4 Mature, no gene assigned.
- YJL214W_misfolding -> YJL214W_subunit in the cytoplasm. YJL214W_degradation_misfolding_c, no gene assigned.
- 739 H2O + 739 ATP + YJL214W_subunit -> 739 H+ + 739 phosphate + 32 L-glutamate + 22 L-methionine + 37 L-alanine + 11 L-glutamine + 739 ADP + 20 L-aspartate + 46 L-glycine + 20 L-arginine + 21 L-asparagine + 47 L-serine + 18 L-cysteine + 4 L-histidine + 40 L-isoleucine + 21 L-proline + 36 L-threonine + 11 L-tryptophan + 27 L-tyrosine + 42 L-leucine + 25 L-lysine + 43 L-phenylalanine + 47 L-valine in the cytoplasm. r_YJL214W_subunit_degradation, no gene assigned.
- 3 GDP-alpha-D-mannose + YJL214W_M8 -> 3 GDP + YJL214W_M8_GNG_G1 in the Golgi. YJL214W M8 GLNG Golgi N linked glycosylation I sec Och1p complex, no gene assigned.
- 27 GDP-alpha-D-mannose + YJL214W_M8_GNG_G1 -> 27 GDP + YJL214W_M8_GNG_G2 in the Golgi. YJL214W M8 GLNG Golgi N linked glycosylation II sec MPOLI complex, no gene assigned.
- 90 GDP-alpha-D-mannose + YJL214W_M8_GNG_G2 -> 90 GDP + YJL214W_M8_GNG_G3 in the Golgi. YJL214W M8 GLNG Golgi N linked glycosylation III sec MPoLII complex, no gene assigned.
- 3 GDP-alpha-D-mannose + YJL214W_M8_GNG_G3 -> 3 GDP + YJL214W_M8_GNG_G4 in the Golgi. YJL214W M8 GLNG Golgi N linked glycosylation II sec Mnn1p Mnn2p Mnn5p complex, no gene assigned.
- YJL214W_M8_GNG_G4 -> YJL214W_M8_GNG_G4_mature in the Golgi. YJL214W_M8_GNG_G4 Mature, no gene assigned.
- YJL219W_misfolding -> YJL219W_subunit in the cytoplasm. YJL219W_degradation_misfolding_c, no gene assigned.
- 737 H2O + 737 ATP + YJL219W_subunit -> 737 H+ + 737 phosphate + 19 L-glutamate + 18 L-methionine + 38 L-alanine + 16 L-glutamine + 737 ADP + 21 L-aspartate + 51 L-glycine + 20 L-arginine + 24 L-asparagine + 47 L-serine + 11 L-cysteine + 4 L-histidine + 46 L-isoleucine + 18 L-proline + 42 L-threonine + 13 L-tryptophan + 25 L-tyrosine + 45 L-leucine + 25 L-lysine + 42 L-phenylalanine + 43 L-valine in the cytoplasm. r_YJL219W_subunit_degradation, no gene assigned.
- 2 GDP-alpha-D-mannose + YJL219W_M8 -> 2 GDP + YJL219W_M8_GNG_G1 in the Golgi. YJL219W M8 GLNG Golgi N linked glycosylation I sec Och1p complex, no gene assigned.
- 18 GDP-alpha-D-mannose + YJL219W_M8_GNG_G1 -> 18 GDP + YJL219W_M8_GNG_G2 in the Golgi. YJL219W M8 GLNG Golgi N linked glycosylation II sec MPOLI complex, no gene assigned.
- 60 GDP-alpha-D-mannose + YJL219W_M8_GNG_G2 -> 60 GDP + YJL219W_M8_GNG_G3 in the Golgi. YJL219W M8 GLNG Golgi N linked glycosylation III sec MPoLII complex, no gene assigned.
- 2 GDP-alpha-D-mannose + YJL219W_M8_GNG_G3 -> 2 GDP + YJL219W_M8_GNG_G4 in the Golgi. YJL219W M8 GLNG Golgi N linked glycosylation II sec Mnn1p Mnn2p Mnn5p complex, no gene assigned.
- YJL219W_M8_GNG_G4 -> YJL219W_M8_GNG_G4_mature in the Golgi. YJL219W_M8_GNG_G4 Mature, no gene assigned.
- 15 H2O + 15 ATP + YJR001W -> 15 H+ + 15 phosphate + 15 ADP + YJR001W_misf in the endoplasmic reticulum. YJR001W ERAD misfold sec Kar2p complex, no gene assigned.
- YJR001W_misf -> YJR001W_misf_G1 in the endoplasmic reticulum. YJR001W_ERAD2B, no gene assigned.
- YJR001W_misf_G1 -> YJR001W_misf_G2 in the endoplasmic reticulum. YJR001W_ER no real function3, no gene assigned.
- YJR001W_misf_G2 -> YJR001W_misf_G3 in the endoplasmic reticulum. YJR001W_ER no real function4, no gene assigned.
- YJR001W_misf_G3 -> YJR001W_misf_G4 in the endoplasmic reticulum. YJR001W_GPImisfoldII, no gene assigned.
- YJR001W_misf_G4 -> YJR001W_misf_G5 in the endoplasmic reticulum. YJR001W_Survaliancecplx formation of misfoled protein_Yos9p_Hrd3p_Hrd1p_Usa1p_Der1p, no gene assigned.
- YJR001W_misf -> YJR001W_misf2 in the endoplasmic reticulum. YJR001W_cycle_accumulation, no gene assigned.
- 150 H2O + 150 ATP + YJR001W_misf2 -> 150 H+ + 150 phosphate + 150 ADP + YJR001W_misfolding_acc in the endoplasmic reticulum. YJR001W cycle accumulation sec acc kar2p complex, no gene assigned.
- YJR001W_misf_G6 -> YJR001W_misfolding in the cytoplasm. YJR001W ERAD sec Dsk2p Rad23p Uba1p complex, no gene assigned.
- YJR001W_misfolding -> YJR001W_subunit in the cytoplasm. YJR001W_degradation_misfolding_c, no gene assigned.
- 782 H2O + 782 ATP + YJR001W_subunit -> 782 H+ + 782 phosphate + 16 L-glutamate + 14 L-methionine + 43 L-alanine + 10 L-glutamine + 782 ADP + 31 L-aspartate + 44 L-glycine + 28 L-arginine + 29 L-asparagine + 54 L-serine + 14 L-cysteine + 8 L-histidine + 51 L-isoleucine + 29 L-proline + 43 L-threonine + 5 L-tryptophan + 12 L-tyrosine + 72 L-leucine + 24 L-lysine + 34 L-phenylalanine + 42 L-valine in the cytoplasm. r_YJR001W_subunit_degradation, no gene assigned.
- H2O + GTP + YJR001W -> H+ + phosphate + GDP + YJR001W_COP_coated in the endoplasmic reticulum. YJR001W_COPII_TransM_ERGL1B_sec_Sec12p_Sar1p_Sec23p_Sec24p_Bet1p_Bos1p_complex Pre budding complex forming for soluble proteins, no gene assigned.
- YJR001W -> YJR001W_mature in the Golgi. YJR001W Mature, no gene assigned.
- 6-O-2-O-((2-aminoethyl)phosphoryl)-alpha-D-mannosyl-(1-2)-{alpha-D-mannosyl-2-O-((2-aminoethyl)phosphoryl)-(1-2)-alpha-D-mannosyl-(1-6)-2-O-((2-aminoethyl)phosphoryl)-alpha-D-mannosyl-(1-4)-alpha-D-glucosaminyl}-O-acyl-1-phosphatidyl-1D-myo-inositol + YJR013W -> H2O + YJR013W_GPI_G1 in the endoplasmic reticulum. YJR013W_GPI_the luminal part of the protein is attached to a GPI anchor via a phosphoethanolaminethe luminal part of the protein is attached to a GPI anchor via a phosphoethanolamine_GPIR_complex, no gene assigned.
- H2O + YJR013W_GPI_G2 -> oleate + YJR013W_GPI_G3 in the endoplasmic reticulum. YJR013W_GPI_removal of the unsaturated acyl chain at the sn-2 position of diacylglycerol to form lyso-GPI_Per1p, no gene assigned.
- hexacosanoyl-CoA + YJR013W_GPI_G3 -> H+ + coenzyme A + YJR013W_GPI_G4 in the endoplasmic reticulum. YJR013W_GPI_C26 saturated acyl chain is transferred to the sn-2 position_Gup1p, no gene assigned.
- YJR013W_GPI_G6_misf_G6 -> YJR013W_misfolding in the cytoplasm. YJR013W GPI G6 ERAD sec Dsk2p Rad23p Uba1p complex, no gene assigned.
- YJR013W_misfolding -> YJR013W_subunit in the cytoplasm. YJR013W_degradation_misfolding_c, no gene assigned.
- 496 H2O + 496 ATP + YJR013W_subunit -> 496 H+ + 496 phosphate + 9 L-glutamate + 7 L-methionine + 16 L-alanine + 13 L-glutamine + 496 ADP + 11 L-aspartate + 23 L-glycine + 14 L-arginine + 21 L-asparagine + 19 L-serine + 6 L-cysteine + 8 L-histidine + 30 L-isoleucine + 13 L-proline + 26 L-threonine + 12 L-tryptophan + 30 L-tyrosine + 54 L-leucine + 18 L-lysine + 29 L-phenylalanine + 24 L-valine in the cytoplasm. r_YJR013W_subunit_degradation, no gene assigned.
- YJR013W_GPI_G6 -> YJR013W_GPI_G6_mature in the Golgi. YJR013W_GPI_G6 Mature, no gene assigned.
- YJR016C_peptide -> YJR016C_folding in the mitochondrion. YJR016C folding into m, no gene assigned.
- YJR016C_folding -> YJR016C_misfolding in the mitochondrion. YJR016C Misfolding, no gene assigned.
- YJR016C_misfolding -> YJR016C_subunit in the mitochondrion. YJR016C Misfolding, no gene assigned.
- YJR019C_peptide -> YJR019C_folding in the mitochondrion. YJR019C folding into m, no gene assigned.
- YJR019C_folding -> YJR019C_misfolding in the mitochondrion. YJR019C Misfolding, no gene assigned.
- YJR019C_misfolding -> YJR019C_subunit in the mitochondrion. YJR019C Misfolding, no gene assigned.
- 20 H2O + 20 ATP + YJR040W -> 20 H+ + 20 phosphate + 20 ADP + YJR040W_misf in the endoplasmic reticulum. YJR040W ERAD misfold sec Kar2p complex, no gene assigned.
- YJR040W_misf -> YJR040W_misf_G1 in the endoplasmic reticulum. YJR040W_ERAD2B, no gene assigned.
- YJR040W_misf_G1 -> YJR040W_misf_G2 in the endoplasmic reticulum. YJR040W_ER no real function3, no gene assigned.
- YJR040W_misf_G2 -> YJR040W_misf_G3 in the endoplasmic reticulum. YJR040W_ER no real function4, no gene assigned.
- YJR040W_misf_G3 -> YJR040W_misf_G4 in the endoplasmic reticulum. YJR040W_GPImisfoldII, no gene assigned.
- YJR040W_misf_G4 -> YJR040W_misf_G5 in the endoplasmic reticulum. YJR040W_Survaliancecplx formation of misfoled protein_Yos9p_Hrd3p_Hrd1p_Usa1p_Der1p, no gene assigned.
- YJR040W_misf -> YJR040W_misf2 in the endoplasmic reticulum. YJR040W_cycle_accumulation, no gene assigned.
- 200 H2O + 200 ATP + YJR040W_misf2 -> 200 H+ + 200 phosphate + 200 ADP + YJR040W_misfolding_acc in the endoplasmic reticulum. YJR040W cycle accumulation sec acc kar2p complex, no gene assigned.
- YJR040W_misf_G6 -> YJR040W_misfolding in the cytoplasm. YJR040W ERAD sec Dsk2p Rad23p Uba1p complex, no gene assigned.
- YJR040W_misfolding -> YJR040W_subunit in the cytoplasm. YJR040W_degradation_misfolding_c, no gene assigned.
- 1012 H2O + 1012 ATP + YJR040W_subunit -> 1012 H+ + 1012 phosphate + 52 L-glutamate + 18 L-methionine + 49 L-alanine + 16 L-glutamine + 1012 ADP + 24 L-aspartate + 50 L-glycine + 31 L-arginine + 35 L-asparagine + 58 L-serine + 14 L-cysteine + 13 L-histidine + 68 L-isoleucine + 22 L-proline + 57 L-threonine + 12 L-tryptophan + 30 L-tyrosine + 78 L-leucine + 43 L-lysine + 50 L-phenylalanine + 60 L-valine in the cytoplasm. r_YJR040W_subunit_degradation, no gene assigned.
- H2O + GTP + YJR040W -> H+ + phosphate + GDP + YJR040W_COP_coated in the endoplasmic reticulum. YJR040W_COPII_TransM_ERGL1B_sec_Sec12p_Sar1p_Sec23p_Sec24p_Bet1p_Bos1p_complex Pre budding complex forming for soluble proteins, no gene assigned.
- YJR040W -> YJR040W_mature in the Golgi. YJR040W Mature, no gene assigned.
- YJR048W_peptide -> YJR048W_folding in the mitochondrion. YJR048W folding into m, no gene assigned.
- YJR048W_folding -> YJR048W_misfolding in the mitochondrion. YJR048W Misfolding, no gene assigned.
- YJR048W_misfolding -> YJR048W_subunit in the mitochondrion. YJR048W Misfolding, no gene assigned.
- YJR051W_peptide -> YJR051W_folding in the mitochondrion. YJR051W folding into m, no gene assigned.
- YJR051W_folding -> YJR051W_misfolding in the mitochondrion. YJR051W Misfolding, no gene assigned.
- YJR051W_misfolding -> YJR051W_subunit in the mitochondrion. YJR051W Misfolding, no gene assigned.
- YJR057W_peptide -> YJR057W_folding in the nucleus. YJR057W folding into n, no gene assigned.
- YJR057W_folding -> YJR057W_misfolding in the nucleus. YJR057W Misfolding, no gene assigned.
- YJR057W_misfolding -> YJR057W_subunit in the nucleus. YJR057W Misfolding, no gene assigned.
- 5 H2O + 5 ATP + YJR073C -> 5 H+ + 5 phosphate + 5 ADP + YJR073C_misf in the endoplasmic reticulum. YJR073C ERAD misfold sec Kar2p complex, no gene assigned.
- YJR073C_misf -> YJR073C_misf_G1 in the endoplasmic reticulum. YJR073C_ERAD2B, no gene assigned.
- YJR073C_misf_G1 -> YJR073C_misf_G2 in the endoplasmic reticulum. YJR073C_ER no real function3, no gene assigned.
- YJR073C_misf_G2 -> YJR073C_misf_G3 in the endoplasmic reticulum. YJR073C_ER no real function4, no gene assigned.
- YJR073C_misf_G3 -> YJR073C_misf_G4 in the endoplasmic reticulum. YJR073C_GPImisfoldII, no gene assigned.
- YJR073C_misf_G4 -> YJR073C_misf_G5 in the endoplasmic reticulum. YJR073C_Survaliancecplx formation of misfoled protein_Yos9p_Hrd3p_Hrd1p_Usa1p_Der1p, no gene assigned.
- YJR073C_misf -> YJR073C_misf2 in the endoplasmic reticulum. YJR073C_cycle_accumulation, no gene assigned.
- 50 H2O + 50 ATP + YJR073C_misf2 -> 50 H+ + 50 phosphate + 50 ADP + YJR073C_misfolding_acc in the endoplasmic reticulum. YJR073C cycle accumulation sec acc kar2p complex, no gene assigned.
- YJR073C_misf_G6 -> YJR073C_misfolding in the cytoplasm. YJR073C ERAD sec Dsk2p Rad23p Uba1p complex, no gene assigned.
- YJR073C_misfolding -> YJR073C_subunit in the cytoplasm. YJR073C_degradation_misfolding_c, no gene assigned.
- 267 H2O + 267 ATP + YJR073C_subunit -> 267 H+ + 267 phosphate + 9 L-glutamate + 13 L-methionine + 14 L-alanine + 8 L-glutamine + 267 ADP + 5 L-aspartate + 17 L-glycine + 7 L-arginine + 8 L-asparagine + 14 L-serine + 4 L-cysteine + 3 L-histidine + 14 L-isoleucine + 6 L-proline + 11 L-threonine + 3 L-tryptophan + 11 L-tyrosine + 21 L-leucine + 13 L-lysine + 11 L-phenylalanine + 15 L-valine in the cytoplasm. r_YJR073C_subunit_degradation, no gene assigned.
- H2O + GTP + YJR073C -> H+ + phosphate + GDP + YJR073C_COP_coated in the endoplasmic reticulum. YJR073C_COPII_TransM_ERGL1B_sec_Sec12p_Sar1p_Sec23p_Sec24p_Bet1p_Bos1p_complex Pre budding complex forming for soluble proteins, no gene assigned.
- YJR073C -> YJR073C_mature in the Golgi. YJR073C Mature, no gene assigned.
- YJR077C_peptide -> YJR077C_folding in the mitochondrion. YJR077C folding into m, no gene assigned.
- YJR077C_folding -> YJR077C_misfolding in the mitochondrion. YJR077C Misfolding, no gene assigned.
- YJR077C_misfolding -> YJR077C_subunit in the mitochondrion. YJR077C Misfolding, no gene assigned.
- YJR095W_peptide -> YJR095W_folding in the mitochondrion. YJR095W folding into m, no gene assigned.
- YJR095W_folding -> YJR095W_misfolding in the mitochondrion. YJR095W Misfolding, no gene assigned.
- YJR095W_misfolding -> YJR095W_subunit in the mitochondrion. YJR095W Misfolding, no gene assigned.
- 3.875 H2O + 3.875 ATP + YJR104C -> 3.875 H+ + 3.875 phosphate + 3.875 ADP + YJR104C_Kar2ATPcplx in the endoplasmic reticulum. YJR104C_DSB_PDI_BIP_NEFS_complex Formation of folding complex with Kar2ATP and disulfide bond formation, no gene assigned.
- YJR104C_DSB_misf_G6 -> YJR104C_misfolding in the cytoplasm. YJR104C DSB ERAD sec Dsk2p Rad23p Uba1p complex, no gene assigned.
- YJR104C_misfolding -> YJR104C_subunit in the cytoplasm. YJR104C_degradation_misfolding_c, no gene assigned.
- 200 H2O + 200 ATP + YJR104C_subunit -> 200 H+ + 200 phosphate + 10 L-glutamate + 3 L-methionine + 13 L-alanine + 3 L-glutamine + 200 ADP + 9 L-aspartate + 22 L-glycine + 4 L-arginine + 8 L-asparagine + 11 L-serine + 2 L-cysteine + 6 L-histidine + 6 L-isoleucine + 8 L-proline + 10 L-threonine + L-tyrosine + 6 L-leucine + 10 L-lysine + 6 L-phenylalanine + 17 L-valine in the cytoplasm. r_YJR104C_subunit_degradation, no gene assigned.
- YJR104C_DSB -> YJR104C_DSB_mature in the Golgi. YJR104C_DSB Mature, no gene assigned.
- YJR105W_peptide -> YJR105W_folding in the nucleus. YJR105W folding into n, no gene assigned.
- YJR105W_folding -> YJR105W_misfolding in the nucleus. YJR105W Misfolding, no gene assigned.
- YJR105W_misfolding -> YJR105W_subunit in the nucleus. YJR105W Misfolding, no gene assigned.
- YJR121W_peptide -> YJR121W_folding in the mitochondrion. YJR121W folding into m, no gene assigned.
- YJR121W_folding -> YJR121W_misfolding in the mitochondrion. YJR121W Misfolding, no gene assigned.
- YJR121W_misfolding -> YJR121W_subunit in the mitochondrion. YJR121W Misfolding, no gene assigned.
- 13.75 H2O + 13.75 ATP + YJR131W -> 13.75 H+ + 13.75 phosphate + 13.75 ADP + YJR131W_Kar2ATPcplx in the endoplasmic reticulum. YJR131W_DSB_PDI_BIP_NEFS_complex Formation of folding complex with Kar2ATP and disulfide bond formation, no gene assigned.
- YJR131W_misfolding -> YJR131W_subunit in the cytoplasm. YJR131W_degradation_misfolding_c, no gene assigned.
- 686 H2O + 686 ATP + YJR131W_subunit -> 686 H+ + 686 phosphate + 38 L-glutamate + 16 L-methionine + 22 L-alanine + 14 L-glutamine + 686 ADP + 33 L-aspartate + 36 L-glycine + 24 L-arginine + 21 L-asparagine + 47 L-serine + 5 L-cysteine + 18 L-histidine + 23 L-isoleucine + 19 L-proline + 33 L-threonine + 13 L-tryptophan + 29 L-tyrosine + 60 L-leucine + 27 L-lysine + 27 L-phenylalanine + 24 L-valine in the cytoplasm. r_YJR131W_subunit_degradation, no gene assigned.
- 3 GDP-alpha-D-mannose + YJR131W_DSB_M8 -> 3 GDP + YJR131W_DSB_M8_GNG_G1 in the Golgi. YJR131W DSB M8 GLNG Golgi N linked glycosylation I sec Och1p complex, no gene assigned.
- 27 GDP-alpha-D-mannose + YJR131W_DSB_M8_GNG_G1 -> 27 GDP + YJR131W_DSB_M8_GNG_G2 in the Golgi. YJR131W DSB M8 GLNG Golgi N linked glycosylation II sec MPOLI complex, no gene assigned.
- 90 GDP-alpha-D-mannose + YJR131W_DSB_M8_GNG_G2 -> 90 GDP + YJR131W_DSB_M8_GNG_G3 in the Golgi. YJR131W DSB M8 GLNG Golgi N linked glycosylation III sec MPoLII complex, no gene assigned.
- 3 GDP-alpha-D-mannose + YJR131W_DSB_M8_GNG_G3 -> 3 GDP + YJR131W_DSB_M8_GNG_G4 in the Golgi. YJR131W DSB M8 GLNG Golgi N linked glycosylation II sec Mnn1p Mnn2p Mnn5p complex, no gene assigned.
- YJR131W_DSB_M8_GNG_G4 -> YJR131W_DSB_M8_GNG_G4_mature in the Golgi. YJR131W_DSB_M8_GNG_G4 Mature, no gene assigned.
- YJR139C_peptide -> YJR139C_folding in the nucleus. YJR139C folding into n, no gene assigned.
- YJR139C_folding -> YJR139C_misfolding in the nucleus. YJR139C Misfolding, no gene assigned.
- YJR139C_misfolding -> YJR139C_subunit in the nucleus. YJR139C Misfolding, no gene assigned.
- YJR143C_misfolding -> YJR143C_subunit in the cytoplasm. YJR143C_degradation_misfolding_c, no gene assigned.
- 990 H2O + 990 ATP + YJR143C_subunit -> 990 H+ + 990 phosphate + 39 L-glutamate + 13 L-methionine + 47 L-alanine + 22 L-glutamine + 990 ADP + 37 L-aspartate + 36 L-glycine + 25 L-arginine + 25 L-asparagine + 56 L-serine + 11 L-cysteine + 27 L-histidine + 44 L-isoleucine + 41 L-proline + 40 L-threonine + 23 L-tryptophan + 39 L-tyrosine + 74 L-leucine + 44 L-lysine + 59 L-phenylalanine + 61 L-valine in the cytoplasm. r_YJR143C_subunit_degradation, no gene assigned.
- GDP-alpha-D-mannose + YJR143C_M8 -> GDP + YJR143C_M8_GNG_G1 in the Golgi. YJR143C M8 GLNG Golgi N linked glycosylation I sec Och1p complex, no gene assigned.
- 9 GDP-alpha-D-mannose + YJR143C_M8_GNG_G1 -> 9 GDP + YJR143C_M8_GNG_G2 in the Golgi. YJR143C M8 GLNG Golgi N linked glycosylation II sec MPOLI complex, no gene assigned.
- 30 GDP-alpha-D-mannose + YJR143C_M8_GNG_G2 -> 30 GDP + YJR143C_M8_GNG_G3 in the Golgi. YJR143C M8 GLNG Golgi N linked glycosylation III sec MPoLII complex, no gene assigned.
- GDP-alpha-D-mannose + YJR143C_M8_GNG_G3 -> GDP + YJR143C_M8_GNG_G4 in the Golgi. YJR143C M8 GLNG Golgi N linked glycosylation II sec Mnn1p Mnn2p Mnn5p complex, no gene assigned.
- YJR143C_M8_GNG_G4 -> YJR143C_M8_GNG_G4_mature in the Golgi. YJR143C_M8_GNG_G4 Mature, no gene assigned.
- 14 H2O + 14 ATP + YJR152W -> 14 H+ + 14 phosphate + 14 ADP + YJR152W_misf in the endoplasmic reticulum. YJR152W ERAD misfold sec Kar2p complex, no gene assigned.
- YJR152W_misf -> YJR152W_misf_G1 in the endoplasmic reticulum. YJR152W_ERAD2B, no gene assigned.
- YJR152W_misf_G1 -> YJR152W_misf_G2 in the endoplasmic reticulum. YJR152W_ER no real function3, no gene assigned.
- YJR152W_misf_G2 -> YJR152W_misf_G3 in the endoplasmic reticulum. YJR152W_ER no real function4, no gene assigned.
- YJR152W_misf_G3 -> YJR152W_misf_G4 in the endoplasmic reticulum. YJR152W_GPImisfoldII, no gene assigned.
- YJR152W_misf_G4 -> YJR152W_misf_G5 in the endoplasmic reticulum. YJR152W_Survaliancecplx formation of misfoled protein_Yos9p_Hrd3p_Hrd1p_Usa1p_Der1p, no gene assigned.
- YJR152W_misf -> YJR152W_misf2 in the endoplasmic reticulum. YJR152W_cycle_accumulation, no gene assigned.
- 140 H2O + 140 ATP + YJR152W_misf2 -> 140 H+ + 140 phosphate + 140 ADP + YJR152W_misfolding_acc in the endoplasmic reticulum. YJR152W cycle accumulation sec acc kar2p complex, no gene assigned.
- YJR152W_misf_G6 -> YJR152W_misfolding in the cytoplasm. YJR152W ERAD sec Dsk2p Rad23p Uba1p complex, no gene assigned.
- YJR152W_misfolding -> YJR152W_subunit in the cytoplasm. YJR152W_degradation_misfolding_c, no gene assigned.
- 705 H2O + 705 ATP + YJR152W_subunit -> 705 H+ + 705 phosphate + 27 L-glutamate + 19 L-methionine + 49 L-alanine + 13 L-glutamine + 705 ADP + 18 L-aspartate + 29 L-glycine + 18 L-arginine + 25 L-asparagine + 45 L-serine + 8 L-cysteine + 6 L-histidine + 47 L-isoleucine + 19 L-proline + 28 L-threonine + 12 L-tryptophan + 23 L-tyrosine + 54 L-leucine + 34 L-lysine + 31 L-phenylalanine + 39 L-valine in the cytoplasm. r_YJR152W_subunit_degradation, no gene assigned.
- H2O + GTP + YJR152W -> H+ + phosphate + GDP + YJR152W_COP_coated in the endoplasmic reticulum. YJR152W_COPII_TransM_ERGL1B_sec_Sec12p_Sar1p_Sec23p_Sec24p_Bet1p_Bos1p_complex Pre budding complex forming for soluble proteins, no gene assigned.
- YJR152W -> YJR152W_mature in the Golgi. YJR152W Mature, no gene assigned.
- YJR153W_misfolding -> YJR153W_subunit in the cytoplasm. YJR153W_degradation_misfolding_c, no gene assigned.
- 445 H2O + 445 ATP + YJR153W_subunit -> 445 H+ + 445 phosphate + 5 L-glutamate + 3 L-methionine + 13 L-alanine + 7 L-glutamine + 445 ADP + 19 L-aspartate + 46 L-glycine + 5 L-arginine + 24 L-asparagine + 48 L-serine + 8 L-cysteine + 5 L-histidine + 28 L-isoleucine + 7 L-proline + 35 L-threonine + 6 L-tryptophan + 7 L-tyrosine + 19 L-leucine + 23 L-lysine + 8 L-phenylalanine + 28 L-valine in the cytoplasm. r_YJR153W_subunit_degradation, no gene assigned.
- 2 GDP-alpha-D-mannose + YJR153W_M8 -> 2 GDP + YJR153W_M8_GNG_G1 in the Golgi. YJR153W M8 GLNG Golgi N linked glycosylation I sec Och1p complex, no gene assigned.
- 18 GDP-alpha-D-mannose + YJR153W_M8_GNG_G1 -> 18 GDP + YJR153W_M8_GNG_G2 in the Golgi. YJR153W M8 GLNG Golgi N linked glycosylation II sec MPOLI complex, no gene assigned.
- 60 GDP-alpha-D-mannose + YJR153W_M8_GNG_G2 -> 60 GDP + YJR153W_M8_GNG_G3 in the Golgi. YJR153W M8 GLNG Golgi N linked glycosylation III sec MPoLII complex, no gene assigned.
- 2 GDP-alpha-D-mannose + YJR153W_M8_GNG_G3 -> 2 GDP + YJR153W_M8_GNG_G4 in the Golgi. YJR153W M8 GLNG Golgi N linked glycosylation II sec Mnn1p Mnn2p Mnn5p complex, no gene assigned.
- YJR153W_M8_GNG_G4 -> YJR153W_M8_GNG_G4_mature in the Golgi. YJR153W_M8_GNG_G4 Mature, no gene assigned.
- 14 H2O + 14 ATP + YJR158W -> 14 H+ + 14 phosphate + 14 ADP + YJR158W_misf in the endoplasmic reticulum. YJR158W ERAD misfold sec Kar2p complex, no gene assigned.
- YJR158W_misf -> YJR158W_misf_G1 in the endoplasmic reticulum. YJR158W_ERAD2B, no gene assigned.
- YJR158W_misf_G1 -> YJR158W_misf_G2 in the endoplasmic reticulum. YJR158W_ER no real function3, no gene assigned.
- YJR158W_misf_G2 -> YJR158W_misf_G3 in the endoplasmic reticulum. YJR158W_ER no real function4, no gene assigned.
- YJR158W_misf_G3 -> YJR158W_misf_G4 in the endoplasmic reticulum. YJR158W_GPImisfoldII, no gene assigned.
- YJR158W_misf_G4 -> YJR158W_misf_G5 in the endoplasmic reticulum. YJR158W_Survaliancecplx formation of misfoled protein_Yos9p_Hrd3p_Hrd1p_Usa1p_Der1p, no gene assigned.
- YJR158W_misf -> YJR158W_misf2 in the endoplasmic reticulum. YJR158W_cycle_accumulation, no gene assigned.
- 140 H2O + 140 ATP + YJR158W_misf2 -> 140 H+ + 140 phosphate + 140 ADP + YJR158W_misfolding_acc in the endoplasmic reticulum. YJR158W cycle accumulation sec acc kar2p complex, no gene assigned.
- YJR158W_misf_G6 -> YJR158W_misfolding in the cytoplasm. YJR158W ERAD sec Dsk2p Rad23p Uba1p complex, no gene assigned.
- YJR158W_misfolding -> YJR158W_subunit in the cytoplasm. YJR158W_degradation_misfolding_c, no gene assigned.
- 737 H2O + 737 ATP + YJR158W_subunit -> 737 H+ + 737 phosphate + 28 L-glutamate + 17 L-methionine + 39 L-alanine + 14 L-glutamine + 737 ADP + 15 L-aspartate + 52 L-glycine + 17 L-arginine + 18 L-asparagine + 46 L-serine + 14 L-cysteine + 6 L-histidine + 42 L-isoleucine + 24 L-proline + 27 L-threonine + 13 L-tryptophan + 26 L-tyrosine + 52 L-leucine + 30 L-lysine + 42 L-phenylalanine + 46 L-valine in the cytoplasm. r_YJR158W_subunit_degradation, no gene assigned.
- H2O + GTP + YJR158W -> H+ + phosphate + GDP + YJR158W_COP_coated in the endoplasmic reticulum. YJR158W_COPII_TransM_ERGL1B_sec_Sec12p_Sar1p_Sec23p_Sec24p_Bet1p_Bos1p_complex Pre budding complex forming for soluble proteins, no gene assigned.
- YJR158W -> YJR158W_mature in the Golgi. YJR158W Mature, no gene assigned.
- 15 H2O + 15 ATP + YJR160C -> 15 H+ + 15 phosphate + 15 ADP + YJR160C_misf in the endoplasmic reticulum. YJR160C ERAD misfold sec Kar2p complex, no gene assigned.
- YJR160C_misf -> YJR160C_misf_G1 in the endoplasmic reticulum. YJR160C_ERAD2B, no gene assigned.
- YJR160C_misf_G1 -> YJR160C_misf_G2 in the endoplasmic reticulum. YJR160C_ER no real function3, no gene assigned.
- YJR160C_misf_G2 -> YJR160C_misf_G3 in the endoplasmic reticulum. YJR160C_ER no real function4, no gene assigned.
- YJR160C_misf_G3 -> YJR160C_misf_G4 in the endoplasmic reticulum. YJR160C_GPImisfoldII, no gene assigned.
- YJR160C_misf_G4 -> YJR160C_misf_G5 in the endoplasmic reticulum. YJR160C_Survaliancecplx formation of misfoled protein_Yos9p_Hrd3p_Hrd1p_Usa1p_Der1p, no gene assigned.
- YJR160C_misf -> YJR160C_misf2 in the endoplasmic reticulum. YJR160C_cycle_accumulation, no gene assigned.
- 150 H2O + 150 ATP + YJR160C_misf2 -> 150 H+ + 150 phosphate + 150 ADP + YJR160C_misfolding_acc in the endoplasmic reticulum. YJR160C cycle accumulation sec acc kar2p complex, no gene assigned.
- YJR160C_misf_G6 -> YJR160C_misfolding in the cytoplasm. YJR160C ERAD sec Dsk2p Rad23p Uba1p complex, no gene assigned.
- YJR160C_misfolding -> YJR160C_subunit in the cytoplasm. YJR160C_degradation_misfolding_c, no gene assigned.
- 782 H2O + 782 ATP + YJR160C_subunit -> 782 H+ + 782 phosphate + 32 L-glutamate + 13 L-methionine + 46 L-alanine + 14 L-glutamine + 782 ADP + 25 L-aspartate + 44 L-glycine + 22 L-arginine + 19 L-asparagine + 50 L-serine + 18 L-cysteine + 4 L-histidine + 42 L-isoleucine + 23 L-proline + 39 L-threonine + 16 L-tryptophan + 24 L-tyrosine + 61 L-leucine + 40 L-lysine + 38 L-phenylalanine + 33 L-valine in the cytoplasm. r_YJR160C_subunit_degradation, no gene assigned.
- H2O + GTP + YJR160C -> H+ + phosphate + GDP + YJR160C_COP_coated in the endoplasmic reticulum. YJR160C_COPII_TransM_ERGL1B_sec_Sec12p_Sar1p_Sec23p_Sec24p_Bet1p_Bos1p_complex Pre budding complex forming for soluble proteins, no gene assigned.
- YJR160C -> YJR160C_mature in the Golgi. YJR160C Mature, no gene assigned.
- YKL004W_misfolding -> YKL004W_subunit in the cytoplasm. YKL004W_degradation_misfolding_c, no gene assigned.
- 521 H2O + 521 ATP + YKL004W_subunit -> 521 H+ + 521 phosphate + 8 L-glutamate + 11 L-methionine + 29 L-alanine + 7 L-glutamine + 521 ADP + 20 L-aspartate + 19 L-glycine + 8 L-arginine + 14 L-asparagine + 39 L-serine + 7 L-cysteine + 9 L-histidine + 25 L-isoleucine + 29 L-proline + 25 L-threonine + 10 L-tryptophan + 22 L-tyrosine + 47 L-leucine + 13 L-lysine + 36 L-phenylalanine + 24 L-valine in the cytoplasm. r_YKL004W_subunit_degradation, no gene assigned.
- GDP-alpha-D-mannose + YKL004W_M8 -> GDP + YKL004W_M8_GNG_G1 in the Golgi. YKL004W M8 GLNG Golgi N linked glycosylation I sec Och1p complex, no gene assigned.
- 9 GDP-alpha-D-mannose + YKL004W_M8_GNG_G1 -> 9 GDP + YKL004W_M8_GNG_G2 in the Golgi. YKL004W M8 GLNG Golgi N linked glycosylation II sec MPOLI complex, no gene assigned.
- 30 GDP-alpha-D-mannose + YKL004W_M8_GNG_G2 -> 30 GDP + YKL004W_M8_GNG_G3 in the Golgi. YKL004W M8 GLNG Golgi N linked glycosylation III sec MPoLII complex, no gene assigned.
- GDP-alpha-D-mannose + YKL004W_M8_GNG_G3 -> GDP + YKL004W_M8_GNG_G4 in the Golgi. YKL004W M8 GLNG Golgi N linked glycosylation II sec Mnn1p Mnn2p Mnn5p complex, no gene assigned.
- YKL004W_M8_GNG_G4 -> YKL004W_M8_GNG_G4_mature in the Golgi. YKL004W_M8_GNG_G4 Mature, no gene assigned.
- YKL004W_M8_GNG_G4_mature -> YKL004W_folding in the Golgi. YKL004W M8 GNG G4 mature transportFromGolgiToOthercompartment, no gene assigned.
- YKL008C_misfolding -> YKL008C_subunit in the cytoplasm. YKL008C_degradation_misfolding_c, no gene assigned.
- 543 H2O + 543 ATP + YKL008C_subunit -> 543 H+ + 543 phosphate + 13 L-glutamate + 13 L-methionine + 21 L-alanine + 11 L-glutamine + 543 ADP + 20 L-aspartate + 16 L-glycine + 23 L-arginine + 16 L-asparagine + 34 L-serine + 4 L-cysteine + 10 L-histidine + 33 L-isoleucine + 14 L-proline + 30 L-threonine + 10 L-tryptophan + 23 L-tyrosine + 43 L-leucine + 25 L-lysine + 35 L-phenylalanine + 25 L-valine in the cytoplasm. r_YKL008C_subunit_degradation, no gene assigned.
- GDP-alpha-D-mannose + YKL008C_M8 -> GDP + YKL008C_M8_GNG_G1 in the Golgi. YKL008C M8 GLNG Golgi N linked glycosylation I sec Och1p complex, no gene assigned.
- 9 GDP-alpha-D-mannose + YKL008C_M8_GNG_G1 -> 9 GDP + YKL008C_M8_GNG_G2 in the Golgi. YKL008C M8 GLNG Golgi N linked glycosylation II sec MPOLI complex, no gene assigned.
- 30 GDP-alpha-D-mannose + YKL008C_M8_GNG_G2 -> 30 GDP + YKL008C_M8_GNG_G3 in the Golgi. YKL008C M8 GLNG Golgi N linked glycosylation III sec MPoLII complex, no gene assigned.
- GDP-alpha-D-mannose + YKL008C_M8_GNG_G3 -> GDP + YKL008C_M8_GNG_G4 in the Golgi. YKL008C M8 GLNG Golgi N linked glycosylation II sec Mnn1p Mnn2p Mnn5p complex, no gene assigned.
- YKL008C_M8_GNG_G4 -> YKL008C_M8_GNG_G4_mature in the Golgi. YKL008C_M8_GNG_G4 Mature, no gene assigned.
- YKL016C_peptide -> YKL016C_folding in the mitochondrion. YKL016C folding into m, no gene assigned.
- YKL016C_folding -> YKL016C_misfolding in the mitochondrion. YKL016C Misfolding, no gene assigned.
- YKL016C_misfolding -> YKL016C_subunit in the mitochondrion. YKL016C Misfolding, no gene assigned.
- YKL026C_peptide -> YKL026C_folding in the mitochondrion. YKL026C folding into m, no gene assigned.
- YKL026C_folding -> YKL026C_misfolding in the mitochondrion. YKL026C Misfolding, no gene assigned.
- YKL026C_misfolding -> YKL026C_subunit in the mitochondrion. YKL026C Misfolding, no gene assigned.
- YKL029C_peptide -> YKL029C_folding in the mitochondrion. YKL029C folding into m, no gene assigned.
- YKL029C_folding -> YKL029C_misfolding in the mitochondrion. YKL029C Misfolding, no gene assigned.
- YKL029C_misfolding -> YKL029C_subunit in the mitochondrion. YKL029C Misfolding, no gene assigned.
- YKL055C_peptide -> YKL055C_folding in the mitochondrion. YKL055C folding into m, no gene assigned.
- YKL055C_folding -> YKL055C_misfolding in the mitochondrion. YKL055C Misfolding, no gene assigned.
- YKL055C_misfolding -> YKL055C_subunit in the mitochondrion. YKL055C Misfolding, no gene assigned.
- 10 H2O + 10 ATP + YKL080W -> 10 H+ + 10 phosphate + 10 ADP + YKL080W_misf in the endoplasmic reticulum. YKL080W ERAD misfold sec Kar2p complex, no gene assigned.
- YKL080W_misf -> YKL080W_misf_G1 in the endoplasmic reticulum. YKL080W_ERAD2B, no gene assigned.
- YKL080W_misf_G1 -> YKL080W_misf_G2 in the endoplasmic reticulum. YKL080W_ER no real function3, no gene assigned.
- YKL080W_misf_G2 -> YKL080W_misf_G3 in the endoplasmic reticulum. YKL080W_ER no real function4, no gene assigned.
- YKL080W_misf_G3 -> YKL080W_misf_G4 in the endoplasmic reticulum. YKL080W_GPImisfoldII, no gene assigned.
- YKL080W_misf_G4 -> YKL080W_misf_G5 in the endoplasmic reticulum. YKL080W_Survaliancecplx formation of misfoled protein_Yos9p_Hrd3p_Hrd1p_Usa1p_Der1p, no gene assigned.
- YKL080W_misf -> YKL080W_misf2 in the endoplasmic reticulum. YKL080W_cycle_accumulation, no gene assigned.
- 100 H2O + 100 ATP + YKL080W_misf2 -> 100 H+ + 100 phosphate + 100 ADP + YKL080W_misfolding_acc in the endoplasmic reticulum. YKL080W cycle accumulation sec acc kar2p complex, no gene assigned.
- YKL080W_misf_G6 -> YKL080W_misfolding in the cytoplasm. YKL080W ERAD sec Dsk2p Rad23p Uba1p complex, no gene assigned.
- YKL080W_misfolding -> YKL080W_subunit in the cytoplasm. YKL080W_degradation_misfolding_c, no gene assigned.
- 509 H2O + 509 ATP + YKL080W_subunit -> 509 H+ + 509 phosphate + 28 L-glutamate + 5 L-methionine + 31 L-alanine + 13 L-glutamine + 509 ADP + 21 L-aspartate + 13 L-glycine + 12 L-arginine + 24 L-asparagine + 32 L-serine + L-cysteine + 7 L-histidine + 28 L-isoleucine + 16 L-proline + 22 L-threonine + 3 L-tryptophan + 14 L-tyrosine + 40 L-leucine + 34 L-lysine + 21 L-phenylalanine + 28 L-valine in the cytoplasm. r_YKL080W_subunit_degradation, no gene assigned.
- H2O + GTP + YKL080W -> H+ + phosphate + GDP + YKL080W_COP_coated in the endoplasmic reticulum. YKL080W_s_COPII_normal_ERGL1A_sec_Sec12p_Sar1p_Sec23p_Sec24p_Erv29p_Bet1p_Bos1p_complex Pre budding complex forming for soluble proteins, no gene assigned.
- YKL080W -> YKL080W_mature in the Golgi. YKL080W Mature, no gene assigned.
- YKL085W_peptide -> YKL085W_folding in the mitochondrion. YKL085W folding into m, no gene assigned.
- YKL085W_folding -> YKL085W_misfolding in the mitochondrion. YKL085W Misfolding, no gene assigned.